Path2Models BMID000000140499: Polycyclic aromatic hydrocarbon degradation
Organism: Bacillus cereus (strain AH820)
2 reactions and 2 genes.
The model assigns no subsystems; reactions are grouped by the KEGG pathway of their KEGG reaction, so a group may be only a fragment of its pathway. Arrows are two-way because the pipeline did not curate directions.

1. Protocatechuate:oxygen 3,4-oxidoreductase (decyclizing), EC 1.13.11.3
   2 H(+) + 3-carboxy-cis,cis-muconate(3-) <-> 3,4-dihydroxybenzoate + dioxygen  (intracellular)

2. R07687, EC 1.14.-.-
   2 H(+) + dioxygen + acene + 2 e(-) <-> Anthracene-9,10-dihydrodiol  (intracellular)
   Genes: BCAH820_2645 or BCAH820_2650